Aminobenzoate degradation in Lactiplantibacillus plantarum
Subsystem of Lactobacillus plantarum strain PC520 (Tjmoutinho/Lactobacillus), a genome-scale metabolic model of Lactiplantibacillus plantarum. It holds 3 reactions and 2 genes.
The model file names no subsystems; reactions are grouped by the subsystem or pathway that their identifiers have in BiGG, VMH, KEGG or MetaCyc, so a group may be only a fragment of its pathway.

reaction | equation | compartment | EC | gene rule | PMID
Acylamide aminohydrolase | H2O + Benzamide => NH3 + Benzoate | cytosol | 3.5.1.4 | 1590_._601_._peg_._730 | -
rxn03721 | H2O + DNTP <=> H+ + PNP + DETP | cytosol | 3.1.8.1 | 1590_._601_._peg_._983 | -
rxn03837 | H2O + Paraoxon <=> H+ + PNP + Diethylphosphoric acid | cytosol | 3.1.8.1 | 1590_._601_._peg_._983 | -

Genes: 1590_._601_._peg_._730, 1590_._601_._peg_._983